One subsystem of Oscillatoria-nigro-viridis (paromita98/RECONSTRUCTION-OF-GENOME-SCALE-METABOLIC-MODEL), a genome-scale metabolic model of an organism or community that the file does not name: 4 reactions and 3 genes.

- 2 H+ + NADH + beta-Alanine <-> H2O + NAD + 3-Aminopropanal in the cytosol. 3-aminopropanal:NAD+ oxidoreductase (EC 1.2.1.3, 1.1.1.70), encoded by NC_019729_1_3263747_3262245 or NC_019729_1_6496397_6495135 or NC_019729_1_976207_977715.
- H2O + O2 + Putrescine -> NH3 + H2O2 + 4-Aminobutanal in the cytosol. Putrescine:oxygen oxidoreductase (deaminating) (EC 1.4.3.22), no gene assigned.
- H2O + NAD + 4-Aminobutanal -> 2 H+ + NADH + GABA in the cytosol. 4-aminobutanal:NAD+ 1-oxidoreductase (EC 1.2.1.3, 1.1.1.70), encoded by NC_019729_1_3263747_3262245 or NC_019729_1_6496397_6495135 or NC_019729_1_976207_977715.
- 2 H2O + NAD + 1-Pyrroline -> 2 H+ + NADH + GABA in the cytosol. 1-pyrroline dehydrogenase (EC 1.2.1.19, 1.5.1.35), encoded by NC_019729_1_3263747_3262245.

Subsystem: putrescine degradation IV